One subsystem of N2E2_metabolic_model_Dmed_v2_KBase_model (oerbilgin/sandbox), a genome-scale metabolic model of an organism or community that the file does not name: 6 reactions and 9 genes.
The model file names no subsystems; reactions are grouped by the subsystem or pathway that their identifiers have in BiGG, VMH, KEGG or MetaCyc, so a group may be only a fragment of its pathway.

reaction | equation | compartment | EC | gene rule | PMID
Biotinyl-5'-AMP:apo-[carboxylase] ligase (AMP-forming) | Biotinyl-5-AMP + Apo-[carboxylase] ⇌ AMP + H+ + Holo-[carboxylase] | cytosol_0 | 6.3.4.10, 6.3.4.11, 6.3.4.15 | N2E2_annotated_genome.CDS.11050 | -
Biotin:CoA ligase (AMP-forming) | PPi + Biotinyl-5-AMP → ATP + BIOT | cytosol_0 | 6.2.1.11, 6.3.4.10, 6.3.4.11 | N2E2_annotated_genome.CDS.11050 | -
N6-D-Biotinyl-L-lysine amidohydrolase | H2O + Biocytin ⇌ L-Lysine + BIOT | cytosol_0 | 3.5.1.12 | N2E2_annotated_genome.CDS.8500 or N2E2_annotated_genome.CDS.8669 or N2E2_annotated_genome.CDS.10622 or N2E2_annotated_genome.CDS.7622 | -
6 Carboxyhexanoyl CoA L alanine C carboxyhexanoyltransferase decarboxylating | L-Alanine + H+ + Pimeloyl-CoA → CoA + CO2 + 8-Amino-7-oxononanoate | cytosol_0 | 2.3.1.47 | N2E2_annotated_genome.CDS.10904 | -
S-Adenosyl-L-methionine:8-amino-7-oxononanoate aminotransferase | S-Adenosyl-L-methionine + 8-Amino-7-oxononanoate ⇌ 7-8-Diaminononanoate + S-Adenosyl-4-methylthio-2-oxobutanoate | cytosol_0 | 2.6.1.62 | N2E2_annotated_genome.CDS.10769 or N2E2_annotated_genome.CDS.9103 | -
7,8-Diaminononanoate:carbon-dioxide cyclo-ligase | ATP + CO2 + 7-8-Diaminononanoate → ADP + Phosphate + 3 H+ + Dethiobiotin | cytosol_0 | 6.3.3.3 | N2E2_annotated_genome.CDS.10908 | -

Subsystem: Biotin metabolism